L-lysine biosynthesis I in an organism or community that the file does not name
Subsystem of bin1 (pavan-kumar-s/community_modelling), a genome-scale metabolic model of an organism or community that the file does not name. It holds 10 reactions and 15 genes.

- ATP + L-Aspartate <-> ADP + 4-Phospho-L-aspartate in the cytosol. ATP:L-aspartate 4-phosphotransferase (EC 2.7.2.4), encoded by NODE_35_23847_21478 or NODE_5_122671_125130.
- Phosphate + NADP + L-Aspartate4-semialdehyde <-> H+ + NADPH + 4-Phospho-L-aspartate in the cytosol. L-Aspartate-4-semialdehyde:NADP+ oxidoreductase (phosphorylating) (EC 1.2.1.11), encoded by NODE_8_206626_207726.
- Pyruvate + L-Aspartate4-semialdehyde -> H2O + H+ + (2S,4S)-4-Hydroxy-2,3,4,5-tetrahydrodipicolinate in the cytosol. L-Aspartate-4-semialdehyde hydro-lyase (adding pyruvate and cyclizing) (EC 4.3.3.7, 4.2.1.52), encoded by NODE_17_47465_46590.
- H+ + NADH + (2S,4S)-4-Hydroxy-2,3,4,5-tetrahydrodipicolinate -> H2O + NAD + tetrahydrodipicolinate in the cytosol. 2,3,4,5-Tetrahydrodipicolinate:NAD+ oxidoreductase (EC 1.17.1.8, 1.3.1.26), encoded by NODE_5_185998_186798.
- H2O + Succinyl-CoA + tetrahydrodipicolinate -> CoA + N-Succinyl-L-2-amino-6-oxopimelate in the cytosol. Succinyl-CoA:2,3,4,5-tetrahydropyridine-2,6-dicarboxylate N-succinyltransferase (EC 2.3.1.117), encoded by NODE_5_345246_344425.
- 2-Oxoglutarate + N-Succinyl-L-2,6-diaminopimelate <-> L-Glutamate + N-Succinyl-L-2-amino-6-oxopimelate in the cytosol. N-Succinyl-L-2,6-diaminoheptanedioate:2-oxoglutarate amino-transferase (EC 2.6.1.17), encoded by NODE_1_615547_616740 or NODE_1_843511_844701 or NODE_2_612747_614069 or NODE_3_52377_51100 or NODE_8_280658_281872.
- H+ + NADPH + (2S,4S)-4-Hydroxy-2,3,4,5-tetrahydrodipicolinate -> H2O + NADP + tetrahydrodipicolinate in the cytosol. 2,3,4,5-Tetrahydrodipicolinate:NADP+ oxidoreductase (EC 1.17.1.8, 1.3.1.26), encoded by NODE_5_185998_186798.
- H2O + N-Succinyl-L-2,6-diaminopimelate -> Succinate + LL-2,6-Diaminopimelate in the cytosol. N-Succinyl-LL-2,6-diaminoheptanedioate amidohydrolase (EC 3.5.1.18), encoded by NODE_17_39177_40298.
- LL-2,6-Diaminopimelate <-> meso-2,6-Diaminopimelate in the cytosol. LL-2,6-Diaminoheptanedioate 2-epimerase (EC 5.1.1.7), encoded by NODE_32_48207_49028 or NODE_43_39557_38736.
- H+ + meso-2,6-Diaminopimelate -> CO2 + L-Lysine in the cytosol. meso-2,6-diaminoheptanedioate carboxy-lyase (L-lysine-forming) (EC 4.1.1.20), encoded by NODE_2_253882_252650.